ModelinRefCondition_mgdg180_c (bgoli/cbmpy-dev): Transport, Inner Membrane
Organism: an organism or community that the file does not name
23 reactions.
The model file names no subsystems; reactions are grouped by the subsystem or pathway that their identifiers have in BiGG, VMH, KEGG or MetaCyc, so a group may be only a fragment of its pathway.

1. Na+/glutamate symport (periplasm) (GLUt4pp)
   L-Glutamate [periplasm] + Sodium [periplasm] => L-Glutamate [cytosol] + Sodium [cytosol]

2. hydrogen transport (H2tpp)
   H2 [periplasm] <=> H2 [cytosol]

3. manganese (Mn+2) transport in via proton symport (periplasm) (MNt2pp)
   H+ [periplasm] + Mn2+ [periplasm] => H+ [cytosol] + Mn2+ [cytosol]

4. Bicarbonate transport via ABC system (periplasm) (BCT1_syn)
   ATP [cytosol] + H2O [cytosol] + Bicarbonate [periplasm] => ADP [cytosol] + H+ [cytosol] + Bicarbonate [cytosol] + Phosphate [cytosol]

5. Bicarbonate transport (Na/HCO3 cotransport periplasme) (H2CO3_NAt_syn)
   Sodium [periplasm] + Bicarbonate [periplasm] => Bicarbonate [cytosol] + Sodium [cytosol]

6. L-histidine transport via ABC system (periplasm) (HISabcpp), EC 3.6.3.21
   ATP [cytosol] + H2O [cytosol] + L-Histidine [periplasm] => ADP [cytosol] + H+ [cytosol] + Phosphate [cytosol] + L-Histidine [cytosol]

7. putrescine transport in via proton symport (PTRCt2pp)
   H+ [periplasm] + Putrescine [periplasm] => H+ [cytosol] + Putrescine [cytosol]

8. L-proline transport via ABC system (periplasm) (PROabcpp)
   ATP [cytosol] + H2O [cytosol] + L-Proline [periplasm] => ADP [cytosol] + H+ [cytosol] + Phosphate [cytosol] + L-Proline [cytosol]

9. acetate reversible transport via proton symport (periplasm) (ACt2rpp)
   H+ [periplasm] + Acetate [periplasm] <=> H+ [cytosol] + Acetate [cytosol]

10. L-alanine transport via ABC system (periplasm) (ALAabcpp)
   ATP [cytosol] + H2O [cytosol] + L-Alanine [periplasm] => ADP [cytosol] + H+ [cytosol] + Phosphate [cytosol] + L-Alanine [cytosol]

11. D-glucose transport in via proton symport (periplasm) (GLCt2pp)
   H+ [periplasm] + D-Glucose [periplasm] <=> D-Glucose [cytosol] + H+ [cytosol]

12. putrescine transport via ABC system (periplasm) (PTRCabcpp), EC 3.6.3.31
   ATP [cytosol] + H2O [cytosol] + Putrescine [periplasm] => ADP [cytosol] + H+ [cytosol] + Phosphate [cytosol] + Putrescine [cytosol]

13. L-leucine transport via ABC system (periplasm) (LEUabcpp)
   ATP [cytosol] + H2O [cytosol] + L-Leucine [periplasm] => ADP [cytosol] + H+ [cytosol] + Phosphate [cytosol] + L-Leucine [cytosol]

14. CO2 transport via diffusion ( cytosol to periplasm ) (CO2tpp)
   CO2 [cytosol] => CO2 [periplasm]

15. L-arginine transport via ABC system (periplasm) (ARGabcpp), EC 3.6.3.21
   ATP [cytosol] + H2O [cytosol] + L-Arginine [periplasm] => ADP [cytosol] + H+ [cytosol] + Phosphate [cytosol] + L-Arginine [cytosol]

16. co transport via diffusion (periplasm to cytosol) (Cotpp)
   Carbon monoxide [periplasm] <=> Carbon monoxide [cytosol]

17. L-lysine transport via ABC system (periplasm) (LYSabcpp), EC 3.6.3.21
   ATP [cytosol] + H2O [cytosol] + L-Lysine [periplasm] => ADP [cytosol] + H+ [cytosol] + Phosphate [cytosol] + L-Lysine [cytosol]

18. calcium transport via ABC system (periplasm) (CA2abcpp), EC 3.6.3, 3.6.3.8
   ATP [cytosol] + H2O [cytosol] + Calcium [periplasm] => ADP [cytosol] + H+ [cytosol] + Phosphate [cytosol] + Calcium [cytosol]

19. Nitrate transport via ABC system (periplasm) (NO3abcpp), EC 3.6.3.26
   ATP [cytosol] + H2O [cytosol] + Nitrate [periplasm] => ADP [cytosol] + H+ [cytosol] + Phosphate [cytosol] + Nitrate [cytosol]

20. spermidine transport via ABC system (periplasm) (SPMDabcpp), EC 3.6.3.31
   ATP [cytosol] + H2O [cytosol] + Spermidine [periplasm] => ADP [cytosol] + H+ [cytosol] + Phosphate [cytosol] + Spermidine [cytosol]

21. H2O transport via diffusion (periplasm) (H2Otpp)
   H2O [periplasm] <=> H2O [cytosol]

22. L-glutamine transport via ABC system (periplasm) (GLNabcpp), EC 3.6.3.21
   ATP [cytosol] + H2O [cytosol] + L-Glutamine [periplasm] => ADP [cytosol] + H+ [cytosol] + Phosphate [cytosol] + L-Glutamine [cytosol]

23. Cyanate transport via proton symport (periplasm) (CYNTt2pp)
   H+ [periplasm] + Cyanate [periplasm] => H+ [cytosol] + Cyanate [cytosol]